Transport in Gardnerella vaginalis
Subsystem of 2702.151 (emmamglass/Gardnerella_Pangenome), a genome-scale metabolic model of Gardnerella vaginalis. It holds 41 reactions.
The model file names no subsystems; reactions are grouped by the subsystem or pathway that their identifiers have in BiGG, VMH, KEGG or MetaCyc, so a group may be only a fragment of its pathway.

1. Cotransport of L-histidine and H+ (rxn44825_c)
   2 H+ [extracellular] + 2 L-Histidine [extracellular] <-> 2 H+ [cytosol] + 2 L-Histidine [cytosol]

2. rxn11327 (rxn11327_c)
   Histidine [extracellular] + H+ [extracellular] <-> H+ [cytosol] + L-Histidine [cytosol]

3. Nadh Transport, Glyoxysome (rxn34460_c)
   H+ [extracellular] <-> NADH [cytosol] + H+ [cytosol]

4. Mitochondrial thiamine pyrophosphate carrier 1 (rxn13096_c)
   TPP [extracellular] <-> TPP [cytosol]

5. Sulfite Reductase (methylmenaquinone) (rxn13746_c)
   Sulfite [extracellular] + 3 methymenaquinol 7 [extracellular] <-> 3 methylmenaquinone 7 [cytosol] + 3 H2O [cytosol] + H2S [cytosol]

6. Tetrathionate Reductase (rxn13752_c)
   Tetrathionate [extracellular] + methymenaquinol 7 [extracellular] <-> 2 H2S2O3 [cytosol] + methylmenaquinone 7 [cytosol]

7. Co(III) Reductase: S. oneidensis (rxn13679_c)
   methymenaquinol 7 [extracellular] + 2 Co3+ [extracellular] <-> 2 H+ [cytosol] + 2 Co2+ [cytosol] + methylmenaquinone 7 [cytosol]

8. cobalt (Co+2) transport via diffusion (extracellular to periplasm) (rxn08241_c)
   Co2+ [extracellular] <-> Co2+ [cytosol]

9. 3Mop Reversible Trasport (rxn11317_c)
   3MOP [extracellular] <-> 3MOP [cytosol]

10. Chloride/Proton Antiport (rxn08233_c)
   2 Cl- [extracellular] + H+ [extracellular] <-> H+ [cytosol] + 2 Cl- [cytosol]

11. magnesium (Mg+2) transport in/out via proton antiport (periplasm) (rxn08921_c)
   2 H+ [extracellular] + Mg [extracellular] <-> 2 H+ [cytosol] + Mg [cytosol]

12. - (rxn32949_c)
   Ubiquinone-8 [extracellular] <-> Ubiquinone-8 [cytosol]

13. RXN0-5267.cp (rxn26298_c)
   4 H+ [extracellular] <-> 4 H+ [cytosol]

14. Intracellular_FADH2_transport (rxn31570_c)
   FADH2 [extracellular] <-> FADH2 [cytosol]

15. sulfate transport exchange via proton symport (rxn10604_c)
   H+ [extracellular] + Sulfite [extracellular] <-> H+ [cytosol] + Sulfite [cytosol]

16. manganese (Mn+2) transport out via proton antiport (periplasm) (rxn08946_c)
   Mn2+ [extracellular] + H+ [extracellular] <-> Mn2+ [cytosol] + H+ [cytosol]

17. NADH dehydrogenase (ubiquinone-8 & 3.5 protons) (rxn13927_c)
   10 NADH [cytosol] + 45 H+ [extracellular] + 10 Ubiquinone-8 [extracellular] <-> 10 NAD [cytosol] + 35 H+ [cytosol] + 10 Ubiquinol-8 [cytosol]

18. electrogenic potassium:proton antiport (rxn41398_c)
   2 H+ [extracellular] + K+ [extracellular] <-> K+ [cytosol] + 2 H+ [cytosol]

19. glycerophoglycerol transport via diffusion (extracellular to periplasm) (rxn08562_c)
   Glycerophosphoglycerol [extracellular] <-> Glycerophosphoglycerol [cytosol]

20. Transport of 4-methyl-2-oxopentanoate, mitochondrial (rxn13113_c)
   4MOP [extracellular] <-> 4MOP [cytosol]

21. calcium transport in/out via proton antiporter (rxn05514_c), EC 2.A.19.-.-
   Ca2+ [extracellular] + H+ [extracellular] <-> Ca2+ [cytosol] + H+ [cytosol]

22. sodium proton antiporter (H:NA is 1.5) (rxn10179_c)
   3 H+ [extracellular] + 2 Na+ [extracellular] <-> 3 H+ [cytosol] + 2 Na+ [cytosol]

23. Transport of dethiobiotin, mitochondrial (rxn13121_c)
   Dethiobiotin [extracellular] <-> Dethiobiotin [cytosol]

24. Cotransport of L-leucine and H+ (rxn46214_c)
   2 H+ [extracellular] + 2 L-Leucine [extracellular] <-> 2 H+ [cytosol] + 2 L-Leucine [cytosol]

25. L-lysine transport via diffusion (extracellular to periplasm) (rxn08856_c)
   L-Lysine [extracellular] <-> L-Lysine [cytosol]

26. tryptophan uptake (rxn05222_c)
   L-Tryptophan [extracellular] <-> L-Tryptophan [cytosol]

27. Trans-Rxnbwi-115637.Ce.Maizeexp.Asn_Asn (rxn05508_c)
   H+ [extracellular] + L-Asparagine [extracellular] <-> H+ [cytosol] + L-Asparagine [cytosol]

28. glucose transport via diffusion (extracellular to periplasm) (rxn08617_c)
   D-Glucose [extracellular] <-> D-Glucose [cytosol]

29. Cotransport of L-methionine and H+ (rxn47471_c)
   2 L-Methionine [extracellular] + 2 H+ [extracellular] <-> 2 L-Methionine [cytosol] + 2 H+ [cytosol]

30. L-Valine Transport In Via Sodium Symport (rxn05242_c)
   L-Valine [extracellular] + Na+ [extracellular] <-> L-Valine [cytosol] + Na+ [cytosol]

31. Cotransport of L-alanine and H+ (rxn47859_c)
   2 L-Alanine [extracellular] + 2 H+ [extracellular] <-> 2 L-Alanine [cytosol] + 2 H+ [cytosol]

32. Cotransport of L-cysteine and H+ (rxn47074_c)
   2 H+ [extracellular] + 2 L-Cysteine [extracellular] <-> 2 H+ [cytosol] + 2 L-Cysteine [cytosol]

33. Cotransport of L-phenylalanine and H+ (rxn40745_c)
   2 L-Phenylalanine [extracellular] + 2 H+ [extracellular] <-> 2 L-Phenylalanine [cytosol] + 2 H+ [cytosol]

34. EX_tyr_L_e (rxn10974_c)
   L-Tyrosine [extracellular] <-> L-Tyrosine [cytosol]

35. sodium independent glutamine/arginine exchange (rxn27379_c)
   L-Arginine [extracellular] + L-Glutamine [extracellular] <-> L-Arginine [cytosol] + L-Glutamine [cytosol]

36. Cotransport of L-serine and H+ (rxn42988_c)
   2 L-Serine [extracellular] + 2 H+ [extracellular] <-> 2 L-Serine [cytosol] + 2 H+ [cytosol]

37. L-threonine  via sodium symport (periplasm) (rxn09306_c)
   L-Threonine [extracellular] + Na+ [extracellular] <-> L-Threonine [cytosol] + Na+ [cytosol]

38. Cotransport of L-glycine and H+ (rxn42058_c)
   2 Glycine [extracellular] + 2 H+ [extracellular] <-> 2 Glycine [cytosol] + 2 H+ [cytosol]

39. L-Isoleucine Transport In Via Sodium Symport (rxn05241_c)
   L-Isoleucine [extracellular] + Na+ [extracellular] <-> L-Isoleucine [cytosol] + Na+ [cytosol]

40. - (rxn32502_c)
   L-Glutamate [extracellular] + L-Proline [extracellular] <-> L-Glutamate [cytosol] + L-Proline [cytosol]

41. aspartate-glutamate peroxisomal shuttle (rxn09865_c)
   L-Glutamate [extracellular] + L-Aspartate [extracellular] <-> L-Glutamate [cytosol] + L-Aspartate [cytosol]